A KEGG organism pathway
Organism: Paracoccus homiensis (Prokaryotes > Bacteria > Alphaproteobacteria > Paracoccus)
Projected from a reference pathway through KEGG orthologs, so not all of it need apply to this organism.
Only part of this genome's gene assignments is listed here.

## Reaction sequence 1 (genes listed for only part of it)
1. Cob(II)yrinate a,c diamide => Adenosyl cobyrinate a,c diamide. 2 ATP + 2 Cob(II)yrinate a,c diamide + [Reduced NADPH---hemoprotein reductase] <=> 2 Triphosphate + 2 Adenosyl cobyrinate a,c diamide + [Oxidized NADPH---hemoprotein reductase] (R12184, EC 2.5.1.17). Catalysed by cob(I)alamin adenosyltransferase: cobO (ACLISE_00180).
2. Adenosyl cobyrinate a,c diamide => Adenosyl cobyrinate hexaamide. Reaction R05225.
3. Adenosyl cobyrinate hexaamide => Adenosyl cobinamide. ATP + Adenosyl cobyrinate hexaamide + (R)-1-Aminopropan-2-ol <=> ADP + Orthophosphate + Adenosyl cobinamide (R07302, EC 6.3.1.10). Catalysed by cobalamin biosynthesis protein CobC: cobD (ACLISE_01885).
4. Adenosyl cobinamide => Adenosyl cobinamide phosphate. Adenosyl cobinamide + ATP <=> Adenosyl cobinamide phosphate + ADP (R05221, EC 2.7.1.156). Catalysed by adenosylcobinamide kinase / adenosylcobinamide-phosphate guanylyltransferase: cobU (ACLISE_06150). Alternatively: Adenosyl cobinamide + GTP <=> Adenosyl cobinamide phosphate + GDP (R06558, EC 2.7.1.156). Catalysed by adenosylcobinamide kinase / adenosylcobinamide-phosphate guanylyltransferase: cobU.
* Alternative to steps 3-4: Adenosyl cobyrinate hexaamide => Adenosyl cobinamide phosphate. Adenosyl cobyrinate hexaamide + D-1-Aminopropan-2-ol O-phosphate + ATP <=> Adenosyl cobinamide phosphate + ADP + Orthophosphate (R06529, EC 6.3.1.10). Catalysed by cobalamin biosynthesis protein CobC: cobD.
5. Adenosyl cobinamide phosphate => Adenosine-GDP-cobinamide. Adenosyl cobinamide phosphate + GTP <=> Adenosine-GDP-cobinamide + Diphosphate (R05222, EC 2.7.7.62). Catalysed by adenosylcobinamide kinase / adenosylcobinamide-phosphate guanylyltransferase: cobU.
6. New starting compound: Dimethylbenzimidazole => N1-(5-Phospho-alpha-D-ribosyl)-5,6-dimethylbenzimidazole. Nicotinate D-ribonucleotide + Dimethylbenzimidazole <=> Nicotinate + N1-(5-Phospho-alpha-D-ribosyl)-5,6-dimethylbenzimidazole + H+ (R04148, EC 2.4.2.21). Catalysed by nicotinate-nucleotide--dimethylbenzimidazole phosphoribosyltransferase: cobT (ACLISE_06155).
7. N1-(5-Phospho-alpha-D-ribosyl)-5,6-dimethylbenzimidazole => alpha-Ribazole. N1-(5-Phospho-alpha-D-ribosyl)-5,6-dimethylbenzimidazole + H2O <=> alpha-Ribazole + Orthophosphate (R04594, EC 3.1.3.73). Catalysed by alpha-ribazole phosphatase: ACLISE_07155.
8. Adenosine-GDP-cobinamide + alpha-Ribazole => Cobamide coenzyme. Reaction R05223.

## Reaction sequence 2
1. Octanoyl-[acp] => [Lipoyl-carrier protein E2]-N6-octanoyl-L-lysine. Octanoyl-[acp] + Lipoyl-carrier protein E2 <=> [Lipoyl-carrier protein E2]-N6-octanoyl-L-lysine + Acyl-carrier protein (R12427, EC 2.3.1.181). Catalysed by lipoyl(octanoyl) transferase: lipB (ACLISE_02135).
2. [Lipoyl-carrier protein E2]-N6-octanoyl-L-lysine => Enzyme N6-(dihydrolipoyl)lysine. [Lipoyl-carrier protein E2]-N6-octanoyl-L-lysine + [Fe-S] cluster scaffold protein carrying a [4Fe-4S]2+ cluster + 2 S-Adenosyl-L-methionine + 2 Reduced [2Fe-2S] ferredoxin + 8 H+ <=> Enzyme N6-(dihydrolipoyl)lysine + [Fe-S] cluster scaffold protein + 2 Hydrogen sulfide + 4 Fe2+ + 2 L-Methionine + 2 5'-Deoxyadenosine + 2 Oxidized [2Fe-2S] ferredoxin (R12423, EC 2.8.1.8). Catalysed by lipoyl synthase: lipA (ACLISE_06415).
3. From the substrate of step 1: Octanoyl-[acp] => [Glycine cleavage system H]-N6-octanoyl-L-lysine. Octanoyl-[acp] + Glycine cleavage system H <=> [Glycine cleavage system H]-N6-octanoyl-L-lysine + Acyl-carrier protein (R12428, EC 2.3.1.181). Catalysed by lipoyl(octanoyl) transferase: lipB.
4. [Glycine cleavage system H]-N6-octanoyl-L-lysine => Dihydrolipoylprotein. [Glycine cleavage system H]-N6-octanoyl-L-lysine + [Fe-S] cluster scaffold protein carrying a [4Fe-4S]2+ cluster + 2 S-Adenosyl-L-methionine + 2 Reduced [2Fe-2S] ferredoxin + 8 H+ <=> Dihydrolipoylprotein + [Fe-S] cluster scaffold protein + 2 Hydrogen sulfide + 4 Fe2+ + 2 L-Methionine + 2 5'-Deoxyadenosine + 2 Oxidized [2Fe-2S] ferredoxin (R12424, EC 2.8.1.8). Catalysed by lipoyl synthase: lipA.

## Reaction sequence 3 (genes listed for only part of it)
1. IMP => N6-(1,2-Dicarboxyethyl)-AMP. Reaction R01135.
2. N6-(1,2-Dicarboxyethyl)-AMP => AMP. N6-(1,2-Dicarboxyethyl)-AMP <=> Fumarate + AMP (R01083, EC 4.3.2.2). Catalysed by adenylosuccinate lyase: purB (ACLISE_04820).
3. AMP => ADP. Reaction R00127 or R00333.
4. ADP => ATP. ATP + NDP <=> ADP + Nucleoside triphosphate (R00331, EC 2.7.4.6). Catalysed by nucleoside-diphosphate kinase: ndk (ACLISE_01335).

## Reaction sequence 4
1. L-Glutamate => gamma-L-Glutamyl-L-cysteine. ATP + L-Glutamate + L-Cysteine <=> ADP + Orthophosphate + gamma-L-Glutamyl-L-cysteine (R00894, EC 6.3.2.2). Catalysed by glutamate---cysteine ligase: ACLISE_00950.
2. gamma-L-Glutamyl-L-cysteine => Glutathione. ATP + gamma-L-Glutamyl-L-cysteine + Glycine <=> ADP + Orthophosphate + Glutathione (R00497, EC 6.3.2.3). Catalysed by glutathione synthase: gshB (ACLISE_09870).

## Reaction sequence 5 (genes listed for only part of it)
1. L-Glutamate => L-Glutamyl-tRNA(Glu). tRNA(Glu) + L-Glutamate + ATP <=> L-Glutamyl-tRNA(Glu) + Diphosphate + AMP (R05578, EC 6.1.1.17). Catalysed by glutamyl-tRNA synthetase: gltX (ACLISE_01450), gltX (ACLISE_01840).
2. L-Glutamyl-tRNA(Glu) => (S)-4-Amino-5-oxopentanoate. Reaction R04109.
3. (S)-4-Amino-5-oxopentanoate => 5-Aminolevulinate. Reaction R02272.
4. 5-Aminolevulinate => Porphobilinogen. 2 5-Aminolevulinate <=> Porphobilinogen + 2 H2O (R00036, EC 4.2.1.24). Catalysed by porphobilinogen synthase: hemB (ACLISE_04700).
5. Porphobilinogen => Hydroxymethylbilane. 4 Porphobilinogen + H2O <=> Hydroxymethylbilane + 4 Ammonia (R00084, EC 2.5.1.61). Catalysed by hydroxymethylbilane synthase: hemC (ACLISE_06860).
6. Hydroxymethylbilane => Uroporphyrinogen III. Reaction R03165.
7. Uroporphyrinogen III => Coproporphyrinogen III. Uroporphyrinogen III <=> Coproporphyrinogen III + 4 CO2 (R03197, EC 4.1.1.37). Catalysed by uroporphyrinogen decarboxylase: hemE (ACLISE_06865).
8. Coproporphyrinogen III => Protoporphyrinogen IX. Coproporphyrinogen III + Oxygen <=> Protoporphyrinogen IX + 2 CO2 + 2 H2O (R03220, EC 1.3.3.3). Catalysed by coproporphyrinogen III oxidase: hemF (ACLISE_06890). Alternatively: Coproporphyrinogen III + 2 S-Adenosyl-L-methionine <=> Protoporphyrinogen IX + 2 CO2 + 2 L-Methionine + 2 5'-Deoxyadenosine (R06895, EC 1.3.98.3). Catalysed by oxygen-independent coproporphyrinogen III oxidase: hemN (ACLISE_01395).
9. Protoporphyrinogen IX => Protoporphyrin. Reaction R03222 or R09489 or R12605.
10. Protoporphyrin => Heme. Protoporphyrin + Fe2+ <=> Heme + 2 H+ (R00310, EC 4.98.1.1). Catalysed by protoporphyrin/coproporphyrin ferrochelatase: hemH (ACLISE_09300).

## Reaction sequence 6 (genes listed for only part of it)
1. UMP <=> UDP. ATP + UMP <=> ADP + UDP (R00158, EC 2.7.4.22). Catalysed by uridylate kinase: pyrH (ACLISE_07240).
2. UDP <=> UTP. ATP + UDP <=> ADP + UTP (R00156, EC 2.7.4.6). Catalysed by nucleoside-diphosphate kinase: ndk.
3. UTP => CTP. Reaction R00571 or R00573.
4. CTP <=> CDP. ATP + CDP <=> ADP + CTP (R00570, EC 2.7.4.6). Catalysed by nucleoside-diphosphate kinase: ndk.

## Reaction sequence 7 (genes listed for only part of it)
1. Tetrahydrofolate => 5,10-Methylenetetrahydrofolate. 5,10-Methylenetetrahydrofolate + Glycine + H2O <=> Tetrahydrofolate + L-Serine (R00945, EC 2.1.2.1). Catalysed by glycine hydroxymethyltransferase: glyA (ACLISE_02655), glyA (ACLISE_07100).
2. 5,10-Methylenetetrahydrofolate <=> 5,10-Methenyltetrahydrofolate. 5,10-Methylenetetrahydrofolate + NADP+ <=> 5,10-Methenyltetrahydrofolate + NADPH (R01220, EC 1.5.1.5). Catalysed by methylenetetrahydrofolate dehydrogenase (NADP+) / methenyltetrahydrofolate cyclohydrolase: folD (ACLISE_01625), folD (ACLISE_14320).
3. 5,10-Methenyltetrahydrofolate <=> 10-Formyltetrahydrofolate. 5,10-Methenyltetrahydrofolate + H2O <=> 10-Formyltetrahydrofolate + H+ (R01655, EC 3.5.4.9). Catalysed by methylenetetrahydrofolate dehydrogenase (NADP+) / methenyltetrahydrofolate cyclohydrolase: folD.
4. 10-Formyltetrahydrofolate => Tetrahydrofolate. Reaction R00943.

## Reaction sequence 8 (genes listed for only part of it)
1. L-Aspartate => Iminoaspartate. Reaction R00481 or R07410 or R07407.
2. Iminoaspartate => Quinolinate. Quinolinate + 2 H2O + Orthophosphate <=> Iminoaspartate + Glycerone phosphate (R04292, EC 2.5.1.72). Catalysed by quinolinate synthase: nadA (ACLISE_04935).
3. Quinolinate => Nicotinate D-ribonucleotide. Nicotinate D-ribonucleotide + Diphosphate + CO2 <=> Quinolinate + 5-Phospho-alpha-D-ribose 1-diphosphate (R03348, EC 2.4.2.19). Catalysed by nicotinate-nucleotide pyrophosphorylase (carboxylating): nadC (ACLISE_04925).
4. Nicotinate D-ribonucleotide => Deamino-NAD+. ATP + Nicotinate D-ribonucleotide <=> Diphosphate + Deamino-NAD+ (R03005, EC 2.7.7.18). Catalysed by nicotinate-nucleotide adenylyltransferase: ACLISE_05790.
5. Deamino-NAD+ => NAD+. Reaction R00189 or R00257.

## Further reactions
* Uroporphyrinogen III => Precorrin 2. 2 S-Adenosyl-L-methionine + Uroporphyrinogen III <=> 2 S-Adenosyl-L-homocysteine + Precorrin 2 (R03194, EC 2.1.1.107). Catalysed by uroporphyrin-III C-methyltransferase: cobA (ACLISE_00615).
* Hydrogenobyrinate a,c diamide => Cob(II)yrinate a,c diamide. Hydrogenobyrinate a,c diamide + Cobalt ion + ATP + H2O <=> Cob(II)yrinate a,c diamide + Orthophosphate + ADP + H+ (R05227, EC 6.6.1.2). Catalysed by cobaltochelatase CobS: cobS (ACLISE_01970); cobaltochelatase CobT: cobT (ACLISE_01980).
* Malonyl-[acp] methyl ester => 3-Ketoglutaryl-[acp] methyl ester. Malonyl-[acp] methyl ester + Malonyl-[acyl-carrier protein] <=> 3-Ketoglutaryl-[acp] methyl ester + CO2 + Acyl-carrier protein (R10115, EC 2.3.1.179, 2.3.1.41). Catalysed by 3-oxoacyl-[acyl-carrier-protein] synthase I: fabB (ACLISE_08795); 3-oxoacyl-[acyl-carrier-protein] synthase II: fabF (ACLISE_05310).
* Glutaryl-[acp] methyl ester => 3-Ketopimeloyl-[acp] methyl ester. Glutaryl-[acp] methyl ester + Malonyl-[acyl-carrier protein] <=> 3-Ketopimeloyl-[acp] methyl ester + CO2 + Acyl-carrier protein (R10119, EC 2.3.1.179, 2.3.1.41). Catalysed by 3-oxoacyl-[acyl-carrier-protein] synthase I: fabB; 3-oxoacyl-[acyl-carrier-protein] synthase II: fabF.
* GTP => 2,5-Diamino-6-(5-phospho-D-ribosylamino)pyrimidin-4(3H)-one. GTP + 4 H2O <=> Formate + 2,5-Diamino-6-(5-phospho-D-ribosylamino)pyrimidin-4(3H)-one + 2 Orthophosphate (R00425, EC 3.5.4.25). Catalysed by GTP cyclohydrolase II: ribA (ACLISE_13080); 3,4-dihydroxy 2-butanone 4-phosphate synthase / GTP cyclohydrolase II: ribB (ACLISE_06665).
* 2,5-Diamino-6-(5-phospho-D-ribosylamino)pyrimidin-4(3H)-one => 5-Amino-6-(5'-phosphoribosylamino)uracil. 2,5-Diamino-6-(5-phospho-D-ribosylamino)pyrimidin-4(3H)-one + H2O <=> 5-Amino-6-(5'-phosphoribosylamino)uracil + Ammonia (R03459, EC 3.5.4.26). Catalysed by diaminohydroxyphosphoribosylaminopyrimidine deaminase / 5-amino-6-(5-phosphoribosylamino)uracil reductase: ribD (ACLISE_06635).
* 5-Amino-6-(5'-phosphoribosylamino)uracil => 5-Amino-6-(5'-phospho-D-ribitylamino)uracil. 5-Amino-6-(5'-phospho-D-ribitylamino)uracil + NADP+ <=> 5-Amino-6-(5'-phosphoribosylamino)uracil + NADPH + H+ (R03458, EC 1.1.1.193). Catalysed by diaminohydroxyphosphoribosylaminopyrimidine deaminase / 5-amino-6-(5-phosphoribosylamino)uracil reductase: ribD.
* D-Ribulose 5-phosphate => L-3,4-Dihydroxybutan-2-one 4-phosphate. D-Ribulose 5-phosphate <=> L-3,4-Dihydroxybutan-2-one 4-phosphate + Formate (R07281, EC 4.1.99.12). Catalysed by 3,4-dihydroxy 2-butanone 4-phosphate synthase / GTP cyclohydrolase II: ribB.
* 4-Hydroxybenzoate + all-trans-Polyprenyl diphosphate => 4-Hydroxy-3-polyprenylbenzoate. all-trans-Polyprenyl diphosphate + 4-Hydroxybenzoate <=> 4-Hydroxy-3-polyprenylbenzoate + Diphosphate (R05000, EC 2.5.1.39). Catalysed by 4-hydroxybenzoate polyprenyltransferase: ubiA (ACLISE_00435).
* 2-Polyprenyl-6-hydroxyphenol => 2-Polyprenyl-6-methoxyphenol. 2-Polyprenyl-6-hydroxyphenol + S-Adenosyl-L-methionine <=> 2-Polyprenyl-6-methoxyphenol + S-Adenosyl-L-homocysteine (R08769, EC 2.1.1.222). Catalysed by 2-polyprenyl-6-hydroxyphenyl methylase / 3-demethylubiquinone-9 3-methyltransferase: ubiG (ACLISE_09330).
* 2-Polyprenyl-6-methoxyphenol => 2-Methoxy-6-all-trans-polyprenyl-1,4-benzoquinol. 2-Polyprenyl-6-methoxyphenol + Oxygen <=> 2-Methoxy-6-all-trans-polyprenyl-1,4-benzoquinol + H2O (R12658, EC 1.14.13.-). Catalysed by 2-octaprenyl-6-methoxyphenol hydroxylase: ACLISE_01115.
* 3-Demethylubiquinol => Ubiquinol. S-Adenosyl-L-methionine + 3-Demethylubiquinol <=> S-Adenosyl-L-homocysteine + Ubiquinol (R12657, EC 2.1.1.64). Catalysed by 2-polyprenyl-6-hydroxyphenyl methylase / 3-demethylubiquinone-9 3-methyltransferase: ubiG.
* Coproporphyrin III => Fe-coproporphyrin III. Fe-coproporphyrin III + 2 H+ <=> Coproporphyrin III + Fe2+ (R11329, EC 4.99.1.9). Catalysed by protoporphyrin/coproporphyrin ferrochelatase: hemH.
* L-Tryptophan => L-Formylkynurenine. L-Tryptophan + Oxygen <=> L-Formylkynurenine (R00678, EC 1.13.11.11). Catalysed by tryptophan 2,3-dioxygenase: kynA (ACLISE_11205).
* 3-Hydroxy-L-kynurenine => 3-Hydroxyanthranilate. 3-Hydroxy-L-kynurenine + H2O <=> 3-Hydroxyanthranilate + L-Alanine (R02668, EC 3.7.1.3). Catalysed by kynureninase: kynU (ACLISE_02325).
* Glycine => 5-Aminolevulinate. Succinyl-CoA + Glycine <=> 5-Aminolevulinate + CoA + CO2 (R00830, EC 2.3.1.37). Catalysed by 5-aminolevulinate synthase: hemA (ACLISE_10380).
* 6-(Hydroxymethyl)-7,8-dihydropterin => Dihydropteroate. 6-(Hydroxymethyl)-7,8-dihydropterin + 4-Aminobenzoate <=> Dihydropteroate + H2O (R03066, EC 2.5.1.15). Catalysed by dihydropteroate synthase: folP (ACLISE_07450).
* 6-Hydroxymethyl-7,8-dihydropterin diphosphate => Dihydropteroate. 6-Hydroxymethyl-7,8-dihydropterin diphosphate + 4-Aminobenzoate <=> Diphosphate + Dihydropteroate (R03067, EC 2.5.1.15). Catalysed by dihydropteroate synthase: folP.
* O-Phospho-4-hydroxy-L-threonine => 2-Amino-3-oxo-4-phosphonooxybutyrate. O-Phospho-4-hydroxy-L-threonine + NAD+ <=> 2-Amino-3-oxo-4-phosphonooxybutyrate + NADH + H+ (R05681, EC 1.1.1.262). Catalysed by 4-hydroxythreonine-4-phosphate dehydrogenase: pdxA (ACLISE_01225).
* 2-Amino-3-oxo-4-phosphonooxybutyrate => 3-Amino-2-oxopropyl phosphate. 2-Amino-3-oxo-4-phosphonooxybutyrate <=> 3-Amino-2-oxopropyl phosphate + CO2 (R07406, EC 1.1.1.262). Catalysed by 4-hydroxythreonine-4-phosphate dehydrogenase: pdxA.
* Pyridoxine phosphate => Pyridoxal phosphate. Pyridoxine phosphate + Oxygen <=> Hydrogen peroxide + Pyridoxal phosphate (R00278, EC 1.4.3.5). Catalysed by pyridoxamine 5'-phosphate oxidase: pdxH (ACLISE_06780).
* 3-Methyl-2-oxobutanoic acid => 2-Dehydropantoate. 5,10-Methylenetetrahydrofolate + 3-Methyl-2-oxobutanoic acid + H2O <=> Tetrahydrofolate + 2-Dehydropantoate (R01226, EC 2.1.2.11). Catalysed by 3-methyl-2-oxobutanoate hydroxymethyltransferase: panB (ACLISE_08735).
* Pantetheine 4'-phosphate => Dephospho-CoA. ATP + Pantetheine 4'-phosphate <=> Diphosphate + Dephospho-CoA (R03035, EC 2.7.7.3). Catalysed by pantetheine-phosphate adenylyltransferase: coaD (ACLISE_04740).
* L-Glutamine => Carbamoyl phosphate. 2 ATP + L-Glutamine + HCO3- + H2O <=> 2 ADP + Orthophosphate + L-Glutamate + Carbamoyl phosphate (R00575, EC 6.3.5.5). Catalysed by carbamoyl-phosphate synthase large subunit: carB (ACLISE_12020); carbamoyl-phosphate synthase small subunit: carA (ACLISE_02105).
* N-Carbamoyl-L-aspartate => (S)-Dihydroorotate. (S)-Dihydroorotate + H2O <=> N-Carbamoyl-L-aspartate (R01993, EC 3.5.2.3). Catalysed by dihydroorotase: pyrC (ACLISE_00970), pyrC (ACLISE_04790).
* Orotidine 5'-phosphate => UMP. Orotidine 5'-phosphate <=> UMP + CO2 (R00965, EC 4.1.1.23). Catalysed by orotidine-5'-phosphate decarboxylase: pyrF (ACLISE_02370).
* 7,8-Diaminononanoate => Dethiobiotin. ATP + 7,8-Diaminononanoate + CO2 <=> ADP + Orthophosphate + Dethiobiotin (R03182, EC 6.3.3.3). Catalysed by dethiobiotin synthetase: bioD (ACLISE_11490).
* Dethiobiotin => Biotin. Dethiobiotin + Sulfur donor + 2 S-Adenosyl-L-methionine + 2 e- + 2 H+ <=> Biotin + 2 L-Methionine + 2 5'-Deoxyadenosine (R01078, EC 2.8.1.6). Catalysed by biotin synthase: bioB (ACLISE_11500).
* (R)-Pantoate + beta-Alanine => Pantothenate. ATP + (R)-Pantoate + beta-Alanine <=> AMP + Diphosphate + Pantothenate (R02473, EC 6.3.2.1). Catalysed by pantoate--beta-alanine ligase: panC (ACLISE_08730).
* GTP => (8S)-3',8-Cyclo-7,8-dihydroguanosine 5'-triphosphate. GTP + S-Adenosyl-L-methionine + Reduced acceptor <=> (8S)-3',8-Cyclo-7,8-dihydroguanosine 5'-triphosphate + 5'-Deoxyadenosine + L-Methionine + Acceptor (R09394, EC 4.1.99.22). Catalysed by GTP 3',8-cyclase: moaA (ACLISE_07525).
* (8S)-3',8-Cyclo-7,8-dihydroguanosine 5'-triphosphate => Precursor Z. (8S)-3',8-Cyclo-7,8-dihydroguanosine 5'-triphosphate + H2O <=> Precursor Z + Diphosphate (R11372, EC 4.6.1.17). Catalysed by cyclic pyranopterin monophosphate synthase: moaC (ACLISE_06845).
* Molybdopterin => Adenylated molybdopterin. ATP + Molybdopterin <=> Diphosphate + Adenylated molybdopterin (R09726, EC 2.7.7.75). Catalysed by molybdopterin adenylyltransferase: mog (ACLISE_08400).
* 8-Amino-7-(carboxyamino)nonanoate => Dethiobiotin. 8-Amino-7-(carboxyamino)nonanoate + ATP <=> Dethiobiotin + ADP + Orthophosphate (R12934, EC 6.3.3.3). Catalysed by dethiobiotin synthetase: bioD.
* Heme => Heme O. Heme + H2O + trans,trans-Farnesyl diphosphate <=> Heme O + Diphosphate (R07411, EC 2.5.1.141). Catalysed by heme o synthase: cyoE (ACLISE_01720).
* GTP => 7,8-Dihydroneopterin 3'-triphosphate. GTP + H2O <=> 7,8-Dihydroneopterin 3'-triphosphate + Formate (R00424, EC 3.5.4.16). Catalysed by GTP cyclohydrolase IB: folE2 (ACLISE_02305).
* 7,8-Dihydroneopterin 3'-triphosphate => 6-Pyruvoyltetrahydropterin. 7,8-Dihydroneopterin 3'-triphosphate <=> 6-Pyruvoyltetrahydropterin + Triphosphate (R04286, EC 4.2.3.12). Catalysed by 6-pyruvoyltetrahydropterin/6-carboxytetrahydropterin synthase: queD (ACLISE_09860).
* Enzyme N6-(dihydrolipoyl)lysine <=> Enzyme N6-(lipoyl)lysine. Enzyme N6-(dihydrolipoyl)lysine + NAD+ <=> Enzyme N6-(lipoyl)lysine + NADH + H+ (R07618, EC 1.8.1.4). Catalysed by dihydrolipoyl dehydrogenase: lpdA (ACLISE_07400), lpdA (ACLISE_08525).
* L-Methionine => S-Adenosyl-L-methionine. Orthophosphate + Diphosphate + S-Adenosyl-L-methionine <=> ATP + L-Methionine + H2O (R00177, EC 2.5.1.6). Catalysed by S-adenosylmethionine synthetase: metK (ACLISE_08300).
* Nicotinamide => Nicotinate. Nicotinamide + H2O <=> Nicotinate + Ammonia (R01268, EC 3.5.1.19). Catalysed by nicotinamidase/pyrazinamidase: pncA (ACLISE_11830).
* Nicotinate => Nicotinate D-ribonucleotide. Nicotinate D-ribonucleotide + Diphosphate + ADP + Orthophosphate <=> Nicotinate + 5-Phospho-alpha-D-ribose 1-diphosphate + ATP + H2O + H+ (R01724, EC 6.3.4.21). Catalysed by nicotinate phosphoribosyltransferase: pncB (ACLISE_11835).
* Cob(I)alamin => Cobamide coenzyme. ATP + Cob(I)alamin <=> Triphosphate + Cobamide coenzyme (R01492, EC 2.5.1.17). Catalysed by cob(I)alamin adenosyltransferase: cobO.
* Reduced FMN => Dimethylbenzimidazole. Reduced FMN + Oxygen <=> Dimethylbenzimidazole + D-Erythrose 4-phosphate + H2O (R09083, EC 1.13.11.79). Catalysed by 5,6-dimethylbenzimidazole synthase: bluB (ACLISE_12375).

## Other genes on the map
* folK (ACLISE_10860): 2-amino-4-hydroxy-6-hydroxymethyldihydropteridine diphosphokinase [K00950; EC 2.7.6.3]

Name of this pathway: Biosynthesis of cofactors - Paracoccus homiensis
KEGG pathway phoi01240
Class: Pathway map

## Modules complete in this genome
* Adenine ribonucleotide biosynthesis, IMP => ADP,ATP (M00049)
* Glutathione biosynthesis, glutamate => glutathione (M00118)
* Coenzyme A biosynthesis, pantothenate => CoA (M00120)
* Cobalamin biosynthesis, cobyrinate a,c-diamide => cobalamin (M00122)
* Biotin biosynthesis, pimeloyl-ACP/CoA => biotin (M00123)
* Lipoic acid biosynthesis, plants and bacteria, octanoyl-ACP => dihydrolipoyl-E2/H (M00881)
